Cardiolipin Biosynthesis CL(16:0/18:0/18:1(9Z)/20:0) (PW012598)

Organism: Saccharomyces cerevisiae S288C
Source: YMDB

Reactions of these enzymes among the pathway's metabolites:
1. PA(16:0/18:0) + Hydrogen Ion + Cytidine triphosphate => Pyrophosphate + CDP-DG(16:0/18:0); enzyme: Phosphatidate cytidylyltransferase (CDS1), Phosphatidate cytidylyltransferase, mitochondrial (TAM41)
2. CDP-DG(16:0/18:0) + Glycerol 3-phosphate => PGP(16:0/18:0) + Hydrogen Ion + Cytidine monophosphate; enzyme: CDP-diacylglycerol--glycerol-3-phosphate 3-phosphatidyltransferase (PGS1)
3. PGP(16:0/18:0) + Water => Phosphate + PG(16:0/18:0); enzyme: Phosphatidylglycerophosphatase GEP4, mitochondrial (GEP4)
4. PG(16:0/18:0) + CDP-DG(18:1(9Z)/20:0) => Cytidine monophosphate + Hydrogen Ion + CL(16:0/18:0/18:1(9Z)/20:0); enzyme: Cardiolipin synthase (CRD1)
5. CL(16:0/18:0/18:1(9Z)/20:0) => 1-MLCL(0:0/16:0/16:0/16:0); enzyme: Cld1p (N1P9W4)
6. 2-MLCL(16:0/16:0/16:0/0:0) => CL(16:0/18:0/18:1(9Z)/20:0); enzyme: Taz1p (N1NWI7)

Proteins:
Probable 1-acyl-sn-glycerol-3-phosphate acyltransferase (SLC1, YDL052C, P33333); Glycerol-3-phosphate O-acyltransferase 1 (GPT1, YBL011W, P32784); Glycerol-3-phosphate O-acyltransferase 2 (GPT2, YKR067W, P36148); Lysophospholipid acyltransferase (ALE1, YOR175C, Q08548); CDP-diacylglycerol--glycerol-3-phosphate 3-phosphatidyltransferase (PGS1, YCL004W, P25578); Phosphatidate cytidylyltransferase (CDS1, YBR029C, P38221); Cardiolipin synthase (CRD1, YDL142C, Q07560); Lipase 5 (TGL5, YOR081C, Q12043); Lipase 4 (TGL4, YKR089C, P36165); Phosphatidylglycerophosphatase GEP4, mitochondrial (GEP4, YHR100C, P38812); Taz1p (N1NWI7); Cld1p (N1P9W4); Mitochondrial distribution and morphology protein 35 (MDM35, YKL053C-A, O60200); Mitochondrial distribution and morphology protein 10 (MDM10, YAL010C, P18409); Maintenance of mitochondrial morphology protein 1 (MMM1, YLL006W, P41800); Mitochondrial distribution and morphology protein 34 (MDM34, YGL219C, P53083); Phosphatidate cytidylyltransferase, mitochondrial (TAM41, YGR046W, P53230); Protein UPS1, mitochondrial (UPS1, YLR193C, Q05776); Lysophosphatidic acid:oleoyl-CoA acyltransferase 1 (LOA1, YPR139C, Q06508); Mitochondrial distribution and morphology protein 12 (MDM12, YOL009C, Q92328)

Metabolites:
Coenzyme A; Glycerol 3-phosphate; Pyrophosphate; LPA(16:0/0:0); Cytidine triphosphate; Palmityl-CoA; Dihydroxyacetone phosphate; Cytidine monophosphate; NADPH; NADP; hexadec-2-enoyl-CoA; palmitoyl-CoA; hydron; water; phosphate; PA(16:0/16:1(9Z)); CL(16:0/18:0/18:1(9Z)/20:0); 1-MLCL(0:0/16:0/16:0/16:0); 2-MLCL(16:0/16:0/16:0/0:0); CDP-DG(16:0/18:0); CDP-DG(18:1(9Z)/20:0); PA(16:0/18:0); PGP(16:0/18:0); PG(16:0/18:0); Glycerone phosphate